One subsystem of AGORA2 Staphylococcus aureus subsp aureus CIG1605, a genome-scale metabolic model of Staphylococcus aureus subsp aureus CIG1605, version 2.01: 5 reactions and 4 genes.

1. Propanoate:CoA ligase (AMP-forming) irreversible
   ATP + H+ + Propionate → Propinol adenylate + Diphosphate  (cytosol)
   Genes: DH35_RS16635

2. Propinol Adenylate:Coa Ligase (AMP-Forming) Ec:6.2.1.17 Ec:6.2.1.1
   Propinol adenylate + CoA ⇌ AMP + H+ + Propanoyl-CoA  (cytosol)
   Genes: DH35_RS16635
   MetaNetX MNXR5630

3. ATP:(R)-Glycerate 3-Phosphotransferase Ec:2.7.1.31
   ATP + D-glycerate → 3-Phospho-D-glycerate + ADP + H+  (cytosol)
   Genes: DH35_RS10905 or DH35_RS05840
   MetaNetX MNXR2756

4. Isocitrate:NADP+ Oxidoreductase (Decarboxylating) Ec:1.1.1.42
   Isocitrate + NADP+ ⇌ oxalatosuccinate(3-) + H+ + NADPH  (cytosol)
   Genes: DH35_RS16450
   KEGG R01899; MetaNetX MNXR105340

5. Oxalosuccinate:NADP+ Oxidoreductase (Decarboxylating) Ec:1.1.1.42
   oxalatosuccinate(3-) + H+ → 2-Oxoglutarate + CO2  (cytosol)
   Genes: DH35_RS16450
   KEGG R00268; MetaNetX MNXR105305

Subsystem: Unassigned